A KEGG organism pathway
Organism: Acinetobacter sp. NCu2D-2 (Prokaryotes > Bacteria > other Gammaproteobacteria > Acinetobacter) (part 1 of 2)
Derived from the reference map by orthology, which does not show that the pathway is active here.

## Reaction sequence 1
1) Pyruvate <=> (S)-2-Acetolactate. (S)-2-Acetolactate + CO2 <=> 2 Pyruvate (R00226, EC 2.2.1.6). Catalysed by acetolactate synthase I/II/III large subunit: A3K93_01795; acetolactate synthase I/III small subunit: A3K93_01800.
2) (S)-2-Acetolactate <=> 3-Hydroxy-3-methyl-2-oxobutanoic acid (R05071, EC 1.1.1.86). Catalysed by ketol-acid reductoisomerase: A3K93_01805.
3) 3-Hydroxy-3-methyl-2-oxobutanoic acid <=> (R)-2,3-Dihydroxy-3-methylbutanoate. (R)-2,3-Dihydroxy-3-methylbutanoate + NADP+ <=> 3-Hydroxy-3-methyl-2-oxobutanoic acid + NADPH + H+ (R04440, EC 1.1.1.86). Catalysed by ketol-acid reductoisomerase: A3K93_01805.
* Alternative to steps 2-3: (S)-2-Acetolactate => (R)-2,3-Dihydroxy-3-methylbutanoate. (R)-2,3-Dihydroxy-3-methylbutanoate + NADP+ <=> (S)-2-Acetolactate + NADPH + H+ (R04439, EC 1.1.1.86). Catalysed by ketol-acid reductoisomerase: A3K93_01805.
4) (R)-2,3-Dihydroxy-3-methylbutanoate <=> 3-Methyl-2-oxobutanoic acid. (R)-2,3-Dihydroxy-3-methylbutanoate <=> 3-Methyl-2-oxobutanoic acid + H2O (R04441, EC 4.2.1.9). Catalysed by dihydroxy-acid dehydratase: A3K93_12505, A3K93_12515.
5) 3-Methyl-2-oxobutanoic acid <=> L-Valine. L-Valine + 2-Oxoglutarate <=> 3-Methyl-2-oxobutanoic acid + L-Glutamate (R01214, EC 2.6.1.42). Catalysed by branched-chain amino acid aminotransferase: A3K93_01945.
6) New starting compound: 2-Oxobutanoate <=> (S)-2-Aceto-2-hydroxybutanoate. Pyruvate + 2-Oxobutanoate <=> (S)-2-Aceto-2-hydroxybutanoate + CO2 (R08648, EC 2.2.1.6). Catalysed by acetolactate synthase I/II/III large subunit: A3K93_01795; acetolactate synthase I/III small subunit: A3K93_01800.
7) (S)-2-Aceto-2-hydroxybutanoate <=> (R)-3-Hydroxy-3-methyl-2-oxopentanoate (R05069, EC 1.1.1.86). Catalysed by ketol-acid reductoisomerase: A3K93_01805.
8) (R)-3-Hydroxy-3-methyl-2-oxopentanoate <=> (R)-2,3-Dihydroxy-3-methylpentanoate. (R)-2,3-Dihydroxy-3-methylpentanoate + NADP+ <=> (R)-3-Hydroxy-3-methyl-2-oxopentanoate + NADPH + H+ (R05068, EC 1.1.1.86). Catalysed by ketol-acid reductoisomerase: A3K93_01805.
9) (R)-2,3-Dihydroxy-3-methylpentanoate <=> (S)-3-Methyl-2-oxopentanoic acid. (R)-2,3-Dihydroxy-3-methylpentanoate <=> (S)-3-Methyl-2-oxopentanoic acid + H2O (R05070, EC 4.2.1.9). Catalysed by dihydroxy-acid dehydratase: A3K93_12505, A3K93_12515.
10) (S)-3-Methyl-2-oxopentanoic acid <=> L-Isoleucine. L-Isoleucine + 2-Oxoglutarate <=> (S)-3-Methyl-2-oxopentanoic acid + L-Glutamate (R02199, EC 2.6.1.42). Catalysed by branched-chain amino acid aminotransferase: A3K93_01945.

## Reaction sequence 2
1) L-Glutamate <=> L-Glutamyl-tRNA(Glu). tRNA(Glu) + L-Glutamate + ATP <=> L-Glutamyl-tRNA(Glu) + Diphosphate + AMP (R05578, EC 6.1.1.17). Catalysed by glutamyl-tRNA synthetase: A3K93_11280.
2) L-Glutamyl-tRNA(Glu) <=> (S)-4-Amino-5-oxopentanoate. L-Glutamyl-tRNA(Glu) + NADPH + H+ <=> (S)-4-Amino-5-oxopentanoate + tRNA(Glu) + NADP+ (R04109, EC 1.2.1.70). Catalysed by glutamyl-tRNA reductase: A3K93_08685.
3) (S)-4-Amino-5-oxopentanoate <=> 5-Aminolevulinate. 5-Aminolevulinate <=> (S)-4-Amino-5-oxopentanoate (R02272, EC 5.4.3.8). Catalysed by glutamate-1-semialdehyde 2,1-aminomutase: A3K93_04820.
4) 5-Aminolevulinate <=> Porphobilinogen. 2 5-Aminolevulinate <=> Porphobilinogen + 2 H2O (R00036, EC 4.2.1.24). Catalysed by porphobilinogen synthase: A3K93_02760.
5) Porphobilinogen <=> Hydroxymethylbilane. 4 Porphobilinogen + H2O <=> Hydroxymethylbilane + 4 Ammonia (R00084, EC 2.5.1.61). Catalysed by hydroxymethylbilane synthase: A3K93_00715.
6) Hydroxymethylbilane <=> Uroporphyrinogen III. Hydroxymethylbilane <=> Uroporphyrinogen III + H2O (R03165, EC 4.2.1.75). Catalysed by uroporphyrinogen-III synthase: A3K93_00720.
7) Uroporphyrinogen III <=> Coproporphyrinogen III. Uroporphyrinogen III <=> Coproporphyrinogen III + 4 CO2 (R03197, EC 4.1.1.37). Catalysed by uroporphyrinogen decarboxylase: A3K93_04045.
8) Coproporphyrinogen III <=> Protoporphyrinogen IX. Coproporphyrinogen III + Oxygen <=> Protoporphyrinogen IX + 2 CO2 + 2 H2O (R03220, EC 1.3.3.3). Catalysed by coproporphyrinogen III oxidase: A3K93_10685. Alternatively: Coproporphyrinogen III + 2 S-Adenosyl-L-methionine <=> Protoporphyrinogen IX + 2 CO2 + 2 L-Methionine + 2 5'-Deoxyadenosine (R06895, EC 1.3.98.3). Catalysed by oxygen-independent coproporphyrinogen III oxidase: A3K93_10680.
9) Protoporphyrinogen IX => Protoporphyrin. Protoporphyrinogen IX + 3 Acceptor <=> Protoporphyrin + 3 Reduced acceptor (R12605, EC 1.3.99.-). Catalysed by protoporphyrinogen IX oxidase: A3K93_02580.
10) Protoporphyrin <=> Heme. Protoporphyrin + Fe2+ <=> Heme + 2 H+ (R00310, EC 4.98.1.1). Catalysed by protoporphyrin/coproporphyrin ferrochelatase: A3K93_01110.

## Reaction sequence 3 (genes listed for only part of it)
1) 5-Phospho-alpha-D-ribose 1-diphosphate <=> 1-(5-Phospho-D-ribosyl)-ATP. 1-(5-Phospho-D-ribosyl)-ATP + Diphosphate <=> ATP + 5-Phospho-alpha-D-ribose 1-diphosphate (R01071, EC 2.4.2.17). Catalysed by ATP phosphoribosyltransferase: A3K93_02265; ATP phosphoribosyltransferase regulatory subunit: A3K93_07535.
2) 1-(5-Phospho-D-ribosyl)-ATP <=> Phosphoribosyl-AMP. 1-(5-Phospho-D-ribosyl)-ATP + H2O <=> Phosphoribosyl-AMP + Diphosphate (R04035, EC 3.6.1.31). Catalysed by phosphoribosyl-AMP cyclohydrolase / phosphoribosyl-ATP pyrophosphohydrolase: A3K93_11310.
3) Phosphoribosyl-AMP <=> 5-(5-Phospho-D-ribosylaminoformimino)-1-(5-phosphoribosyl)-imidazole-4-carboxamide. Phosphoribosyl-AMP + H2O <=> 5-(5-Phospho-D-ribosylaminoformimino)-1-(5-phosphoribosyl)-imidazole-4-carboxamide (R04037, EC 3.5.4.19). Catalysed by phosphoribosyl-AMP cyclohydrolase / phosphoribosyl-ATP pyrophosphohydrolase: A3K93_11310.
4) 5-(5-Phospho-D-ribosylaminoformimino)-1-(5-phosphoribosyl)-imidazole-4-carboxamide <=> N-(5'-Phospho-D-1'-ribulosylformimino)-5-amino-1-(5''-phospho-D-ribosyl)-4-imidazolecarboxamide (R04640, EC 5.3.1.16). Catalysed by phosphoribosylformimino-5-aminoimidazole carboxamide ribotide isomerase: A3K93_00580.
5) N-(5'-Phospho-D-1'-ribulosylformimino)-5-amino-1-(5''-phospho-D-ribosyl)-4-imidazolecarboxamide <=> D-erythro-1-(Imidazol-4-yl)glycerol 3-phosphate. N-(5'-Phospho-D-1'-ribulosylformimino)-5-amino-1-(5''-phospho-D-ribosyl)-4-imidazolecarboxamide + L-Glutamine <=> D-erythro-1-(Imidazol-4-yl)glycerol 3-phosphate + 1-(5'-Phosphoribosyl)-5-amino-4-imidazolecarboxamide + L-Glutamate (R04558, EC 4.3.2.10). Catalysed by imidazole glycerol-phosphate synthase subunit HisF: A3K93_00540; imidazole glycerol-phosphate synthase subunit HisH: A3K93_00600.
6) D-erythro-1-(Imidazol-4-yl)glycerol 3-phosphate <=> 3-(Imidazol-4-yl)-2-oxopropyl phosphate. D-erythro-1-(Imidazol-4-yl)glycerol 3-phosphate <=> 3-(Imidazol-4-yl)-2-oxopropyl phosphate + H2O (R03457, EC 4.2.1.19). Catalysed by imidazoleglycerol-phosphate dehydratase: A3K93_00605.
7) 3-(Imidazol-4-yl)-2-oxopropyl phosphate <=> L-Histidinol phosphate. L-Histidinol phosphate + 2-Oxoglutarate <=> 3-(Imidazol-4-yl)-2-oxopropyl phosphate + L-Glutamate (R03243, EC 2.6.1.9). Catalysed by histidinol-phosphate aminotransferase: A3K93_02275, A3K93_07615.
8) L-Histidinol phosphate <=> L-Histidinol. Reaction R03013. No gene is listed for this step.
9) L-Histidinol <=> L-Histidinal. L-Histidinol + NAD+ <=> L-Histidinal + NADH + H+ (R03012, EC 1.1.1.23). Catalysed by histidinol dehydrogenase: A3K93_02270.
10) L-Histidinal <=> L-Histidine. L-Histidinal + H2O + NAD+ <=> L-Histidine + NADH + H+ (R01163, EC 1.1.1.23). Catalysed by histidinol dehydrogenase: A3K93_02270.

## Reaction sequence 4
1) L-Glutamyl-tRNA(Glu) <=> (S)-4-Amino-5-oxopentanoate. Reaction R04109 (A3K93_08685), as in step 2 of reaction sequence 2.
2) (S)-4-Amino-5-oxopentanoate <=> 5-Aminolevulinate. Reaction R02272 (A3K93_04820), as in step 3 of reaction sequence 2.
3) 5-Aminolevulinate <=> Porphobilinogen. Reaction R00036 (A3K93_02760), as in step 4 of reaction sequence 2.
4) Porphobilinogen <=> Hydroxymethylbilane. Reaction R00084 (A3K93_00715), as in step 5 of reaction sequence 2.
5) Hydroxymethylbilane <=> Uroporphyrinogen III. Reaction R03165 (A3K93_00720), as in step 6 of reaction sequence 2.
6) Uroporphyrinogen III <=> Precorrin 2. 2 S-Adenosyl-L-methionine + Uroporphyrinogen III <=> 2 S-Adenosyl-L-homocysteine + Precorrin 2 (R03194, EC 2.1.1.107). Catalysed by uroporphyrin-III C-methyltransferase / precorrin-2 dehydrogenase / sirohydrochlorin ferrochelatase: A3K93_08825.
7) Precorrin 2 <=> Sirohydrochlorin. Precorrin 2 + NAD+ <=> Sirohydrochlorin + NADH + H+ (R03947, EC 1.3.1.76). Catalysed by uroporphyrin-III C-methyltransferase / precorrin-2 dehydrogenase / sirohydrochlorin ferrochelatase: A3K93_08825.
8) Sirohydrochlorin <=> Siroheme. Siroheme + 2 H+ <=> Fe2+ + Sirohydrochlorin (R02864, EC 4.99.1.4). Catalysed by uroporphyrin-III C-methyltransferase / precorrin-2 dehydrogenase / sirohydrochlorin ferrochelatase: A3K93_08825.

## Reaction sequence 5
1) Phosphoenolpyruvate + D-Erythrose 4-phosphate <=> 2-Dehydro-3-deoxy-D-arabino-heptonate 7-phosphate. Phosphoenolpyruvate + D-Erythrose 4-phosphate + H2O <=> 2-Dehydro-3-deoxy-D-arabino-heptonate 7-phosphate + Orthophosphate (R01826, EC 2.5.1.54). Catalysed by 3-deoxy-7-phosphoheptulonate synthase: A3K93_06120, A3K93_06225.
2) 2-Dehydro-3-deoxy-D-arabino-heptonate 7-phosphate <=> 3-Dehydroquinate. 2-Dehydro-3-deoxy-D-arabino-heptonate 7-phosphate <=> 3-Dehydroquinate + Orthophosphate (R03083, EC 4.2.3.4). Catalysed by 3-dehydroquinate synthase: A3K93_11175.
3) 3-Dehydroquinate <=> 3-Dehydroshikimate. 3-Dehydroquinate <=> 3-Dehydroshikimate + H2O (R03084, EC 4.2.1.10). Catalysed by 3-dehydroquinate dehydratase II: A3K93_05775.
4) 3-Dehydroshikimate <=> Shikimate. Shikimate + NADP+ <=> 3-Dehydroshikimate + NADPH + H+ (R02413, EC 1.1.1.25). Catalysed by shikimate dehydrogenase: A3K93_10695.
5) Shikimate <=> Shikimate 3-phosphate. ATP + Shikimate <=> ADP + Shikimate 3-phosphate (R02412, EC 2.7.1.71). Catalysed by shikimate kinase: aroK (A3K93_11180).
6) Shikimate 3-phosphate <=> 5-O-(1-Carboxyvinyl)-3-phosphoshikimate. Phosphoenolpyruvate + Shikimate 3-phosphate <=> Orthophosphate + 5-O-(1-Carboxyvinyl)-3-phosphoshikimate (R03460, EC 2.5.1.19). Catalysed by cyclohexadieny/prephenate dehydrogenase / 3-phosphoshikimate 1-carboxyvinyltransferase: A3K93_07610.
7) 5-O-(1-Carboxyvinyl)-3-phosphoshikimate <=> Chorismate. 5-O-(1-Carboxyvinyl)-3-phosphoshikimate <=> Chorismate + Orthophosphate (R01714, EC 4.2.3.5). Catalysed by chorismate synthase: A3K93_06250.

## Reaction sequence 6
1) Chorismate <=> Anthranilate. Chorismate + Ammonia <=> Anthranilate + Pyruvate + H2O (R00985, EC 4.1.3.27). Catalysed by anthranilate synthase component I: A3K93_00770; anthranilate synthase component II: A3K93_04105. Alternatively: Chorismate + L-Glutamine <=> Anthranilate + Pyruvate + L-Glutamate (R00986, EC 4.1.3.27). Catalysed by anthranilate synthase component I: A3K93_00770; anthranilate synthase component II: A3K93_04105.
2) Anthranilate <=> N-(5-Phospho-D-ribosyl)anthranilate. N-(5-Phospho-D-ribosyl)anthranilate + Diphosphate <=> Anthranilate + 5-Phospho-alpha-D-ribose 1-diphosphate (R01073, EC 2.4.2.18). Catalysed by anthranilate phosphoribosyltransferase: A3K93_04100.
3) N-(5-Phospho-D-ribosyl)anthranilate <=> 1-(2-Carboxyphenylamino)-1-deoxy-D-ribulose 5-phosphate (R03509, EC 5.3.1.24). Catalysed by phosphoribosylanthranilate isomerase: A3K93_02105.
4) 1-(2-Carboxyphenylamino)-1-deoxy-D-ribulose 5-phosphate <=> Indoleglycerol phosphate. 1-(2-Carboxyphenylamino)-1-deoxy-D-ribulose 5-phosphate <=> Indoleglycerol phosphate + CO2 + H2O (R03508, EC 4.1.1.48). Catalysed by indole-3-glycerol phosphate synthase: A3K93_04095.
5) Indoleglycerol phosphate <=> L-Tryptophan. L-Serine + Indoleglycerol phosphate <=> L-Tryptophan + D-Glyceraldehyde 3-phosphate + H2O (R02722, EC 4.2.1.20). Catalysed by tryptophan synthase alpha chain: A3K93_02140; tryptophan synthase beta chain: A3K93_02110, A3K93_06370.

## Reaction sequence 7
1) Acetyl-CoA + Oxaloacetate <=> Citrate. Citrate + CoA <=> Acetyl-CoA + H2O + Oxaloacetate (R00351, EC 2.3.3.1, 2.3.3.5). Catalysed by citrate synthase: A3K93_03480; 2-methylcitrate synthase: A3K93_05720.
2) Citrate <=> cis-Aconitate. Citrate <=> cis-Aconitate + H2O (R01325, EC 4.2.1.3). Catalysed by aconitate hydratase 2 / 2-methylisocitrate dehydratase: A3K93_06595.
3) cis-Aconitate <=> Isocitrate. Isocitrate <=> cis-Aconitate + H2O (R01900, EC 4.2.1.3). Catalysed by aconitate hydratase 2 / 2-methylisocitrate dehydratase: A3K93_06595.
4) Isocitrate <=> Glyoxylate. Isocitrate <=> Succinate + Glyoxylate (R00479, EC 4.1.3.1). Catalysed by isocitrate/methylisocitrate lyase: A3K93_08520.
5) Acetyl-CoA + Glyoxylate <=> (S)-Malate. (S)-Malate + CoA <=> Acetyl-CoA + H2O + Glyoxylate (R00472, EC 2.3.3.9). Catalysed by malate synthase: A3K93_06985.
6) (S)-Malate <=> Oxaloacetate. (S)-Malate + NAD+ <=> Oxaloacetate + NADH + H+ (R00342, EC 1.1.1.37). Catalysed by malate dehydrogenase: A3K93_10235.

## Reaction sequence 8
1) L-Aspartate <=> 4-Phospho-L-aspartate. ATP + L-Aspartate <=> ADP + 4-Phospho-L-aspartate (R00480, EC 2.7.2.4). Catalysed by aspartate kinase: A3K93_07560.
2) 4-Phospho-L-aspartate <=> L-Aspartate 4-semialdehyde. L-Aspartate 4-semialdehyde + Orthophosphate + NADP+ <=> 4-Phospho-L-aspartate + NADPH + H+ (R02291, EC 1.2.1.11). Catalysed by aspartate-semialdehyde dehydrogenase: A3K93_01430.
3) L-Aspartate 4-semialdehyde <=> L-Homoserine. L-Homoserine + NAD+ <=> L-Aspartate 4-semialdehyde + NADH + H+ (R01773, EC 1.1.1.3). Catalysed by homoserine dehydrogenase: A3K93_11590. Alternatively: L-Homoserine + NADP+ <=> L-Aspartate 4-semialdehyde + NADPH + H+ (R01775, EC 1.1.1.3). Catalysed by homoserine dehydrogenase: A3K93_11590.
4) L-Homoserine <=> O-Phospho-L-homoserine. ATP + L-Homoserine <=> ADP + O-Phospho-L-homoserine (R01771, EC 2.7.1.39). Catalysed by phosphoserine / homoserine phosphotransferase: A3K93_03100; homoserine kinase type II: A3K93_00545.
5) O-Phospho-L-homoserine <=> L-Threonine. O-Phospho-L-homoserine + H2O <=> L-Threonine + Orthophosphate (R01466, EC 4.2.3.1). Catalysed by threonine synthase: A3K93_11595.

## Reaction sequence 9
1) L-Valine <=> 3-Methyl-2-oxobutanoic acid. Reaction R01214 (A3K93_01945), as in step 5 of reaction sequence 1.
2) 3-Methyl-2-oxobutanoic acid <=> 2-Dehydropantoate. 5,10-Methylenetetrahydrofolate + 3-Methyl-2-oxobutanoic acid + H2O <=> Tetrahydrofolate + 2-Dehydropantoate (R01226, EC 2.1.2.11). Catalysed by 3-methyl-2-oxobutanoate hydroxymethyltransferase: A3K93_01910.
3) 2-Dehydropantoate <=> (R)-Pantoate. (R)-Pantoate + NADP+ <=> 2-Dehydropantoate + NADPH + H+ (R02472, EC 1.1.1.169). Catalysed by 2-dehydropantoate 2-reductase: A3K93_14265.
4) New starting compound: L-Aspartate <=> beta-Alanine. L-Aspartate <=> beta-Alanine + CO2 (R00489, EC 4.1.1.11). Catalysed by aspartate 1-decarboxylase: A3K93_08740.
5) (R)-Pantoate + beta-Alanine <=> Pantothenate. ATP + (R)-Pantoate + beta-Alanine <=> AMP + Diphosphate + Pantothenate (R02473, EC 6.3.2.1). Catalysed by pantoate--beta-alanine ligase: A3K93_01915.

## Reaction sequence 10
1) 3-Methyl-2-oxobutanoic acid + Acetyl-CoA <=> alpha-Isopropylmalate. alpha-Isopropylmalate + CoA <=> Acetyl-CoA + 3-Methyl-2-oxobutanoic acid + H2O (R01213, EC 2.3.3.13). Catalysed by 2-isopropylmalate synthase: A3K93_01620.
2) alpha-Isopropylmalate <=> (2R,3S)-3-Isopropylmalate. alpha-Isopropylmalate <=> 2-Isopropylmaleate + H2O (R03968, EC 4.2.1.33). Catalysed by 3-isopropylmalate/(R)-2-methylmalate dehydratase large subunit: A3K93_01375; 3-isopropylmalate/(R)-2-methylmalate dehydratase small subunit: A3K93_01380. Then: (2R,3S)-3-Isopropylmalate <=> 2-Isopropylmaleate + H2O (R04001, EC 4.2.1.33). Catalysed by 3-isopropylmalate/(R)-2-methylmalate dehydratase large subunit: A3K93_01375; 3-isopropylmalate/(R)-2-methylmalate dehydratase small subunit: A3K93_01380.
3) (2R,3S)-3-Isopropylmalate => 4-Methyl-2-oxopentanoate. (2R,3S)-3-Isopropylmalate + NAD+ <=> (2S)-2-Isopropyl-3-oxosuccinate + NADH + H+ (R04426, EC 1.1.1.85). Catalysed by 3-isopropylmalate dehydrogenase: A3K93_01390. Then: 4-Methyl-2-oxopentanoate + CO2 <=> (2S)-2-Isopropyl-3-oxosuccinate (R01652). Non-enzymatic.

## Reaction sequence 11
1) D-Glucose 1-phosphate <=> dTDP-glucose. dTTP + D-Glucose 1-phosphate <=> Diphosphate + dTDP-glucose (R02328, EC 2.7.7.24). Catalysed by glucose-1-phosphate thymidylyltransferase: A3K93_12235.
2) dTDP-glucose <=> dTDP-4-oxo-6-deoxy-D-glucose. dTDP-glucose <=> dTDP-4-oxo-6-deoxy-D-glucose + H2O (R06513, EC 4.2.1.46). Catalysed by dTDP-glucose 4,6-dehydratase: A3K93_12245.
3) dTDP-4-oxo-6-deoxy-D-glucose <=> dTDP-4-dehydro-beta-L-rhamnose (R06514, EC 5.1.3.13). Catalysed by dTDP-4-dehydrorhamnose 3,5-epimerase: A3K93_12230.
4) dTDP-4-dehydro-beta-L-rhamnose <=> dTDP-L-rhamnose. dTDP-L-rhamnose + NADP+ <=> dTDP-4-dehydro-beta-L-rhamnose + NADPH + H+ (R02777, EC 1.1.1.133). Catalysed by dTDP-4-dehydrorhamnose reductase: A3K93_12240.

## Reaction sequence 12
1) L-Serine <=> O-Acetyl-L-serine. L-Serine + Acetyl-CoA <=> O-Acetyl-L-serine + CoA (R00586, EC 2.3.1.30). Catalysed by serine O-acetyltransferase: A3K93_05095, A3K93_07785.
2) O-Acetyl-L-serine + Hydrogen sulfide <=> L-Cysteine. O-Acetyl-L-serine + Hydrogen sulfide <=> L-Cysteine + Acetate (R00897, EC 2.5.1.47). Catalysed by cysteine synthase: A3K93_06060.

## Reaction sequence 13 (genes listed for only part of it)
1) GTP <=> 2,5-Diamino-6-(5-phospho-D-ribosylamino)pyrimidin-4(3H)-one. GTP + 4 H2O <=> Formate + 2,5-Diamino-6-(5-phospho-D-ribosylamino)pyrimidin-4(3H)-one + 2 Orthophosphate (R00425, EC 3.5.4.25). Catalysed by GTP cyclohydrolase II: A3K93_10675; 3,4-dihydroxy 2-butanone 4-phosphate synthase / GTP cyclohydrolase II: A3K93_12125.
2) 2,5-Diamino-6-(5-phospho-D-ribosylamino)pyrimidin-4(3H)-one <=> 5-Amino-6-(5'-phosphoribosylamino)uracil. 2,5-Diamino-6-(5-phospho-D-ribosylamino)pyrimidin-4(3H)-one + H2O <=> 5-Amino-6-(5'-phosphoribosylamino)uracil + Ammonia (R03459, EC 3.5.4.26). Catalysed by diaminohydroxyphosphoribosylaminopyrimidine deaminase / 5-amino-6-(5-phosphoribosylamino)uracil reductase: A3K93_11670.
3) 5-Amino-6-(5'-phosphoribosylamino)uracil <=> 5-Amino-6-(5'-phospho-D-ribitylamino)uracil. 5-Amino-6-(5'-phospho-D-ribitylamino)uracil + NADP+ <=> 5-Amino-6-(5'-phosphoribosylamino)uracil + NADPH + H+ (R03458, EC 1.1.1.193). Catalysed by diaminohydroxyphosphoribosylaminopyrimidine deaminase / 5-amino-6-(5-phosphoribosylamino)uracil reductase: A3K93_11670.
4) 5-Amino-6-(5'-phospho-D-ribitylamino)uracil <=> 5-Amino-6-(1-D-ribitylamino)uracil. Reaction R07280. No gene is listed for this step.
5) New starting compound: D-Ribulose 5-phosphate <=> L-3,4-Dihydroxybutan-2-one 4-phosphate. D-Ribulose 5-phosphate <=> L-3,4-Dihydroxybutan-2-one 4-phosphate + Formate (R07281, EC 4.1.99.12). Catalysed by 3,4-dihydroxy 2-butanone 4-phosphate synthase: A3K93_08745; 3,4-dihydroxy 2-butanone 4-phosphate synthase / GTP cyclohydrolase II: A3K93_12125.
6) 5-Amino-6-(1-D-ribitylamino)uracil + L-3,4-Dihydroxybutan-2-one 4-phosphate <=> 6,7-Dimethyl-8-(D-ribityl)lumazine. 5-Amino-6-(1-D-ribitylamino)uracil + L-3,4-Dihydroxybutan-2-one 4-phosphate <=> 6,7-Dimethyl-8-(D-ribityl)lumazine + 2 H2O + Orthophosphate (R04457, EC 2.5.1.78). Catalysed by 6,7-dimethyl-8-ribityllumazine synthase: A3K93_12130.
7) 6,7-Dimethyl-8-(D-ribityl)lumazine <=> Riboflavin. 2 6,7-Dimethyl-8-(D-ribityl)lumazine <=> Riboflavin + 5-Amino-6-(1-D-ribitylamino)uracil (R00066, EC 2.5.1.9). Catalysed by riboflavin synthase: A3K93_00295, A3K93_11660.
8) Riboflavin <=> FMN. ATP + Riboflavin <=> ADP + FMN (R00549, EC 2.7.1.26). Catalysed by riboflavin kinase / FMN adenylyltransferase: A3K93_12875.
9) FMN <=> FAD. ATP + FMN <=> Diphosphate + FAD (R00161, EC 2.7.7.2). Catalysed by riboflavin kinase / FMN adenylyltransferase: A3K93_12875.

## Reaction sequence 14 (genes listed for only part of it)
1) Chorismate <=> 4-Hydroxybenzoate. 4-Hydroxybenzoate + Pyruvate <=> Chorismate (R01302, EC 4.1.3.40). Catalysed by chorismate lyase: A3K93_04120.
2) 4-Hydroxybenzoate + all-trans-Polyprenyl diphosphate <=> 4-Hydroxy-3-polyprenylbenzoate. all-trans-Polyprenyl diphosphate + 4-Hydroxybenzoate <=> 4-Hydroxy-3-polyprenylbenzoate + Diphosphate (R05000, EC 2.5.1.39). Catalysed by 4-hydroxybenzoate polyprenyltransferase: A3K93_04125.
3) 4-Hydroxy-3-polyprenylbenzoate <=> 2-Polyprenylphenol. Reaction R04985. No gene is listed for this step.
4) 2-Polyprenylphenol <=> 2-Polyprenyl-6-hydroxyphenol. 2-Polyprenylphenol + NADPH + H+ + Oxygen <=> 2-Polyprenyl-6-hydroxyphenol + NADP+ + H2O (R08768, EC 1.14.13.240). Catalysed by 2-polyprenylphenol 6-hydroxylase: A3K93_03885.
5) 2-Polyprenyl-6-hydroxyphenol <=> 2-Polyprenyl-6-methoxyphenol. 2-Polyprenyl-6-hydroxyphenol + S-Adenosyl-L-methionine <=> 2-Polyprenyl-6-methoxyphenol + S-Adenosyl-L-homocysteine (R08769, EC 2.1.1.222). Catalysed by 2-polyprenyl-6-hydroxyphenyl methylase / 3-demethylubiquinone-9 3-methyltransferase: A3K93_12950.
6) 2-Polyprenyl-6-methoxyphenol <=> 2-Methoxy-6-all-trans-polyprenyl-1,4-benzoquinol. 2-Polyprenyl-6-methoxyphenol + Oxygen <=> 2-Methoxy-6-all-trans-polyprenyl-1,4-benzoquinol + H2O (R12658, EC 1.14.13.-). Catalysed by 2-octaprenyl-6-methoxyphenol hydroxylase: A3K93_03880.
7) 2-Methoxy-6-all-trans-polyprenyl-1,4-benzoquinol <=> 5-Methoxy-2-methyl-3-(all-trans-polyprenyl)benzene-1,4-diol. S-Adenosyl-L-methionine + 2-Methoxy-6-all-trans-polyprenyl-1,4-benzoquinol <=> S-Adenosyl-L-homocysteine + 5-Methoxy-2-methyl-3-(all-trans-polyprenyl)benzene-1,4-diol (R09737, EC 2.1.1.201). Catalysed by demethylmenaquinone methyltransferase / 2-methoxy-6-polyprenyl-1,4-benzoquinol methylase: A3K93_00985.
8) 5-Methoxy-2-methyl-3-(all-trans-polyprenyl)benzene-1,4-diol <=> 3-Demethylubiquinol. 5-Methoxy-2-methyl-3-(all-trans-polyprenyl)benzene-1,4-diol + Reduced acceptor + Oxygen <=> 3-Demethylubiquinol + Acceptor + H2O (R12067, EC 1.14.99.60). Catalysed by 3-demethoxyubiquinol 3-hydroxylase: A3K93_06640.
9) 3-Demethylubiquinol <=> Ubiquinol. S-Adenosyl-L-methionine + 3-Demethylubiquinol <=> S-Adenosyl-L-homocysteine + Ubiquinol (R12657, EC 2.1.1.64). Catalysed by 2-polyprenyl-6-hydroxyphenyl methylase / 3-demethylubiquinone-9 3-methyltransferase: A3K93_12950.

## Reaction sequence 15 (genes listed for only part of it)
1) D-Glyceraldehyde 3-phosphate + Pyruvate <=> 1-Deoxy-D-xylulose 5-phosphate. Pyruvate + D-Glyceraldehyde 3-phosphate <=> 1-Deoxy-D-xylulose 5-phosphate + CO2 (R05636, EC 2.2.1.7). Catalysed by 1-deoxy-D-xylulose-5-phosphate synthase: A3K93_10670.
2) 1-Deoxy-D-xylulose 5-phosphate <=> 2-C-Methyl-D-erythritol 4-phosphate. 2-C-Methyl-D-erythritol 4-phosphate + NADP+ <=> 1-Deoxy-D-xylulose 5-phosphate + NADPH + H+ (R05688, EC 1.1.1.267). Catalysed by 1-deoxy-D-xylulose-5-phosphate reductoisomerase: A3K93_05265.
3) 2-C-Methyl-D-erythritol 4-phosphate <=> 4-(Cytidine 5'-diphospho)-2-C-methyl-D-erythritol. 2-C-Methyl-D-erythritol 4-phosphate + CTP <=> 4-(Cytidine 5'-diphospho)-2-C-methyl-D-erythritol + Diphosphate (R05633, EC 2.7.7.60). Catalysed by 2-C-methyl-D-erythritol 4-phosphate cytidylyltransferase: A3K93_06480.
4) 4-(Cytidine 5'-diphospho)-2-C-methyl-D-erythritol <=> 2-Phospho-4-(cytidine 5'-diphospho)-2-C-methyl-D-erythritol. 4-(Cytidine 5'-diphospho)-2-C-methyl-D-erythritol + ATP <=> 2-Phospho-4-(cytidine 5'-diphospho)-2-C-methyl-D-erythritol + ADP (R05634, EC 2.7.1.148). Catalysed by 4-diphosphocytidyl-2-C-methyl-D-erythritol kinase: A3K93_08700.
5) 2-Phospho-4-(cytidine 5'-diphospho)-2-C-methyl-D-erythritol <=> 2-C-Methyl-D-erythritol 2,4-cyclodiphosphate. 2-Phospho-4-(cytidine 5'-diphospho)-2-C-methyl-D-erythritol <=> 2-C-Methyl-D-erythritol 2,4-cyclodiphosphate + CMP (R05637, EC 4.6.1.12). Catalysed by 2-C-methyl-D-erythritol 2,4-cyclodiphosphate synthase: A3K93_06235.
6) 2-C-Methyl-D-erythritol 2,4-cyclodiphosphate <=> 1-Hydroxy-2-methyl-2-butenyl 4-diphosphate. 2-C-Methyl-D-erythritol 2,4-cyclodiphosphate + 2 Reduced ferredoxin <=> 1-Hydroxy-2-methyl-2-butenyl 4-diphosphate + H2O + 2 Oxidized ferredoxin (R08689, EC 1.17.7.1). Catalysed by (E)-4-hydroxy-3-methylbut-2-enyl-diphosphate synthase: A3K93_01850. Alternatively: 1-Hydroxy-2-methyl-2-butenyl 4-diphosphate + H2O + Oxidized flavodoxin <=> 2-C-Methyl-D-erythritol 2,4-cyclodiphosphate + Reduced flavodoxin (R10859, EC 1.17.7.3). Catalysed by (E)-4-hydroxy-3-methylbut-2-enyl-diphosphate synthase: A3K93_01850.
7) 1-Hydroxy-2-methyl-2-butenyl 4-diphosphate <=> Isopentenyl diphosphate. 1-Hydroxy-2-methyl-2-butenyl 4-diphosphate + 2 Reduced ferredoxin + 2 H+ <=> Isopentenyl diphosphate + 2 Oxidized ferredoxin + H2O (R05884, EC 1.17.7.4). Catalysed by 4-hydroxy-3-methylbut-2-en-1-yl diphosphate reductase: A3K93_10955.
8) Isopentenyl diphosphate <=> Dimethylallyl diphosphate. Reaction R01123. No gene is listed for this step.

## Reaction sequence 16 (genes listed for only part of it)
1) L-Aspartate <=> 4-Phospho-L-aspartate. Reaction R00480 (A3K93_07560), as in step 1 of reaction sequence 8.
2) 4-Phospho-L-aspartate <=> L-Aspartate 4-semialdehyde. Reaction R02291 (A3K93_01430), as in step 2 of reaction sequence 8.
3) L-Aspartate 4-semialdehyde <=> (2S,4S)-4-Hydroxy-2,3,4,5-tetrahydrodipicolinate. L-Aspartate 4-semialdehyde + Pyruvate <=> (2S,4S)-4-Hydroxy-2,3,4,5-tetrahydrodipicolinate + H2O (R10147, EC 4.3.3.7). Catalysed by 4-hydroxy-tetrahydrodipicolinate synthase: A3K93_13010.
4) (2S,4S)-4-Hydroxy-2,3,4,5-tetrahydrodipicolinate <=> 2,3,4,5-Tetrahydrodipicolinate. 2,3,4,5-Tetrahydrodipicolinate + NAD+ + H2O <=> (2S,4S)-4-Hydroxy-2,3,4,5-tetrahydrodipicolinate + NADH + H+ (R04198, EC 1.17.1.8). Catalysed by 4-hydroxy-tetrahydrodipicolinate reductase: A3K93_12445. Alternatively: 2,3,4,5-Tetrahydrodipicolinate + NADP+ + H2O <=> (2S,4S)-4-Hydroxy-2,3,4,5-tetrahydrodipicolinate + NADPH + H+ (R04199, EC 1.17.1.8). Catalysed by 4-hydroxy-tetrahydrodipicolinate reductase: A3K93_12445.
5) 2,3,4,5-Tetrahydrodipicolinate <=> LL-2,6-Diaminoheptanedioate. Reaction R07613. No gene is listed for this step.
6) LL-2,6-Diaminoheptanedioate <=> meso-2,6-Diaminoheptanedioate (R02735, EC 5.1.1.7). Catalysed by diaminopimelate epimerase: A3K93_08355.
7) meso-2,6-Diaminoheptanedioate <=> L-Lysine. meso-2,6-Diaminoheptanedioate <=> L-Lysine + CO2 (R00451, EC 4.1.1.20). Catalysed by diaminopimelate decarboxylase: A3K93_08360.

## Reaction sequence 17 (genes listed for only part of it)
1) Ammonia <=> L-Glutamine. ATP + L-Glutamate + Ammonia <=> ADP + Orthophosphate + L-Glutamine (R00253, EC 6.3.1.2). Catalysed by glutamine synthetase: A3K93_04110, A3K93_14405.
2) L-Glutamine <=> Carbamoyl phosphate. 2 ATP + L-Glutamine + HCO3- + H2O <=> 2 ADP + Orthophosphate + L-Glutamate + Carbamoyl phosphate (R00575, EC 6.3.5.5). Catalysed by carbamoyl-phosphate synthase large subunit: A3K93_08615; carbamoyl-phosphate synthase small subunit: A3K93_08610.
3) Carbamoyl phosphate <=> L-Citrulline. Carbamoyl phosphate + L-Ornithine <=> Orthophosphate + L-Citrulline (R01398, EC 2.1.3.3). Catalysed by ornithine carbamoyltransferase: A3K93_05705.
4) L-Citrulline <=> N-(L-Arginino)succinate. ATP + L-Citrulline + L-Aspartate <=> AMP + Diphosphate + N-(L-Arginino)succinate (R01954, EC 6.3.4.5). Catalysed by argininosuccinate synthase: A3K93_04015.
5) N-(L-Arginino)succinate <=> L-Arginine. N-(L-Arginino)succinate <=> Fumarate + L-Arginine (R01086, EC 4.3.2.1). Catalysed by argininosuccinate lyase: A3K93_00700.
6) L-Arginine <=> CO2 + Ammonia. Reaction R13308. No gene is listed for this step.

## Reaction sequence 18 (genes listed for only part of it)
1) Dimethylallyl diphosphate + Isopentenyl diphosphate <=> Geranyl diphosphate. Dimethylallyl diphosphate + Isopentenyl diphosphate <=> Diphosphate + Geranyl diphosphate (R01658, EC 2.5.1.1). Catalysed by farnesyl diphosphate synthase: A3K93_03145.
2) Geranyl diphosphate + Isopentenyl diphosphate <=> trans,trans-Farnesyl diphosphate. Geranyl diphosphate + Isopentenyl diphosphate <=> Diphosphate + trans,trans-Farnesyl diphosphate (R02003, EC 2.5.1.10). Catalysed by farnesyl diphosphate synthase: A3K93_03145.
3) trans,trans-Farnesyl diphosphate + Isopentenyl diphosphate <=> Geranylgeranyl diphosphate. Reaction R02061. No gene is listed for this step.

## Reaction sequence 19 (genes listed for only part of it)
1) Chorismate <=> Prephenate (R01715, EC 5.4.99.5). Catalysed by chorismate mutase / prephenate dehydratase: A3K93_07620.
2) Prephenate <=> L-Arogenate. Reaction R01731. No gene is listed for this step.
3) L-Arogenate <=> L-Tyrosine. L-Arogenate + NAD+ <=> L-Tyrosine + CO2 + NADH + H+ (R00732, EC 1.3.1.43). Catalysed by cyclohexadieny/prephenate dehydrogenase / 3-phosphoshikimate 1-carboxyvinyltransferase: A3K93_07610.

## Further reactions
* 3-Oxo-OPC8-CoA <=> OPC6-CoA. OPC6-CoA + Acetyl-CoA <=> CoA + 3-Oxo-OPC8-CoA (R07891, EC 2.3.1.16). Catalysed by acetyl-CoA acyltransferase: fadA (A3K93_00655).
* 3-Oxo-OPC6-CoA <=> OPC4-CoA. OPC4-CoA + Acetyl-CoA <=> CoA + 3-Oxo-OPC6-CoA (R07895, EC 2.3.1.16). Catalysed by acetyl-CoA acyltransferase: fadA.
* 3-Oxo-OPC4-CoA <=> (+)-7-Isojasmonic acid CoA. (+)-7-Isojasmonic acid CoA + Acetyl-CoA <=> CoA + 3-Oxo-OPC4-CoA (R07899, EC 2.3.1.16). Catalysed by acetyl-CoA acyltransferase: fadA.
* Acetyl-CoA <=> Acetoacetyl-CoA. 2 Acetyl-CoA <=> CoA + Acetoacetyl-CoA (R00238, EC 2.3.1.16, 2.3.1.9). Catalysed by acetyl-CoA C-acetyltransferase: A3K93_06895, A3K93_09555, A3K93_09580, A3K93_13210; acetyl-CoA acyltransferase: fadA.
* 2-Phosphoglycolate <=> Glycolate. 2-Phosphoglycolate + H2O <=> Glycolate + Orthophosphate (R01334, EC 3.1.3.18). Catalysed by phosphoglycolate phosphatase: A3K93_00765, A3K93_01250, A3K93_09380.
* Hydrogen peroxide <=> Oxygen. 2 Hydrogen peroxide <=> Oxygen + 2 H2O (R00009, EC 1.11.1.6). Catalysed by catalase: A3K93_01330, A3K93_13060.
* Glycine <=> L-Serine. 5,10-Methylenetetrahydrofolate + Glycine + H2O <=> Tetrahydrofolate + L-Serine (R00945, EC 2.1.2.1). Catalysed by glycine hydroxymethyltransferase: glyA (A3K93_07760).
* Hydroxypyruvate <=> D-Glycerate. D-Glycerate + NAD+ <=> Hydroxypyruvate + NADH + H+ (R01388, EC 1.1.1.29, 1.1.1.81). Catalysed by glycerate dehydrogenase: A3K93_01155; glyoxylate/hydroxypyruvate/2-ketogluconate reductase: A3K93_04660.
* Hydroxypyruvate <=> D-Glycerate. D-Glycerate + NADP+ <=> Hydroxypyruvate + NADPH + H+ (R01392, EC 1.1.1.79, 1.1.1.81). Catalysed by glyoxylate/hydroxypyruvate/2-ketogluconate reductase: A3K93_04660.
* Glycine <=> Ammonia. Glycine + Tetrahydrofolate + NAD+ <=> 5,10-Methylenetetrahydrofolate + Ammonia + CO2 + NADH + H+ (R01221, EC 1.4.1.27). Catalysed by dihydrolipoyl dehydrogenase: A3K93_03515, A3K93_10160; glycine cleavage system T protein (aminomethyltransferase): A3K93_14295, A3K93_14335; glycine cleavage system H protein: A3K93_06105.
* Demethylmenaquinol <=> Menaquinol. Demethylmenaquinol + S-Adenosyl-L-methionine <=> Menaquinol + S-Adenosyl-L-homocysteine (R09736, EC 2.1.1.163). Catalysed by demethylmenaquinone methyltransferase / 2-methoxy-6-polyprenyl-1,4-benzoquinol methylase: A3K93_00985.
* D-Mannose 6-phosphate <=> D-Mannose 1-phosphate (R01818, EC 5.4.2.8). Catalysed by phosphomannomutase: A3K93_12185; phosphomannomutase / phosphoglucomutase: A3K93_02690.
* Anthraniloyl-CoA <=> 2-Methylquinolin-4-ol. Anthraniloyl-CoA + 2 Malonyl-CoA <=> 2-Methylquinolin-4-ol + 3 CO2 + 3 CoA (R12049, EC 2.3.1.-). Catalysed by acyl carrier protein: A3K93_02545.
* Indoleglycerol phosphate <=> Indole. Indoleglycerol phosphate <=> Indole + D-Glyceraldehyde 3-phosphate (R02340, EC 4.2.1.20). Catalysed by tryptophan synthase alpha chain: A3K93_02140; tryptophan synthase beta chain: A3K93_02110, A3K93_06370.
* L-Methionine <=> S-Adenosyl-L-methionine. Orthophosphate + Diphosphate + S-Adenosyl-L-methionine <=> ATP + L-Methionine + H2O (R00177, EC 2.5.1.6). Catalysed by S-adenosylmethionine synthetase: A3K93_04945.
* Prephenate <=> Phenylpyruvate. Prephenate <=> Phenylpyruvate + H2O + CO2 (R01373, EC 4.2.1.51). Catalysed by chorismate mutase / prephenate dehydratase: A3K93_07620.
* Phenylpyruvate <=> L-Phenylalanine. L-Phenylalanine + 2-Oxoglutarate <=> Phenylpyruvate + L-Glutamate (R00694, EC 2.6.1.1, 2.6.1.9). Catalysed by aspartate aminotransferase: A3K93_07870; histidinol-phosphate aminotransferase: A3K93_02275, A3K93_07615.

Name of this pathway: Biosynthesis of secondary metabolites - Acinetobacter sp. NCu2D-2
KEGG pathway aciu01110
Class: Pathway map
